AGORA2 Roseburia intestinalis L1 82, a genome-scale metabolic model of Roseburia intestinalis L1 82: subsystems with one or two reactions

Glutathione metabolism
1. Alanyl Aminopeptidase (Cys-Gly) (AMPTASECG), EC 3.4.11.1, 3.4.11.2, 3.4.11.23, 3.4.13.-, 3.4.13.18
   L-cysteinylglycine + Water -> L-cysteine + Glycine  (cytosol)
   Genes: 536231.5.peg.1122 or 536231.5.peg.2407 or 536231.5.peg.834

Beta-alanine metabolism
1. Aspartate 1-Decarboxylase (ASP1DC), EC 4.1.1.11, 4.1.1.15
   L-aspartate + proton -> beta-alanine + Carbon dioxide  (cytosol)
   Genes: 536231.5.2325.peg

Heme synthesis
1. Coproporphyrinogen Oxidase (O2 Required) (CPPPGO), EC 1.3.3.3
   Coproporphyrinogen III + 2 proton + O2 -> 2 Carbon dioxide + 2 Water + Protoporphyrinogen IX  (cytosol)
   Genes: 536231.5.peg.3001

Nucleotide sugar metabolism
1. Glucose-1-Phosphate Thymidylyltransferase (G1PTT), EC 2.7.7.24
   dTTP + D-Glucose 1-phosphate + proton -> dTDP-glucose(2-) + Diphosphate  (cytosol)
   Genes: 536231.5.peg.1394
2. DTDPglucose 4, 6-Dehydratase (TDPGDH), EC 4.2.1.46
   dTDP-glucose(2-) -> dTDP-4-dehydro-6-deoxy-alpha-D-glucose(2-) + Water  (cytosol)
   Genes: 536231.5.peg.1361 or 536231.5.peg.1395

Heparan sulfate degradation
1. B-galactosidase (Lactulose) (GALASE_LACTL)
   Water + Lactulose -> D-Fructose + D-Galactose  (cytosol)
   Genes: 536231.5.1247_12.peg or 536231.5.2316_16.peg or 536231.5.2809_12.peg or 536231.5.2827_16.peg or 536231.5.3145_12.peg or 536231.5.3275_12.peg or 536231.5.3888_14.peg or 536231.5.660_12.peg

Lipopolysaccharide biosynthesis
1. Glucosyltransferase IV, reversible (GLCTR4r), EC 2.4.1.-
   hydrogenphosphate + Sucrose <-> D-Fructose + D-Glucose 1-phosphate  (cytosol)
   Genes: 536231.5.peg.1236
2. dTDP-4-dehydrorhamnose reductase, reversible (TDPDRRr), EC 1.1.1.133
   dTDP-4-dehydro-6-deoxy-L-mannose(2-) + proton + Nicotinamide adenine dinucleotide phosphate - reduced <-> dTDP-L-rhamnose + Nicotinamide adenine dinucleotide phosphate  (cytosol)
   Genes: 536231.5.peg.1397

tRNA Charging
1. Glutamyl-tRNA synthetase (GLUTRS), EC 6.1.1.17
   ATP + L-glutamate + tRNA (Glu) -> AMP + L-Glutamyl-tRNA(Glu) + Diphosphate  (cytosol)
   Genes: 536231.5.peg.2137

Nucleotide salvage pathway
1. Guanine Phosphoribosyltransferase (GUAPRT), EC 2.4.2.22, 2.4.2.7, 2.4.2.8
   Guanine + 5-Phospho-alpha-D-ribose 1-diphosphate -> GMP + Diphosphate  (cytosol)
   Genes: 536231.5.peg.1039
2. Hypoxanthine Phosphoribosyltransferase (Hypoxanthine) (HXPRT), EC 2.4.2.8
   Hypoxanthine + 5-Phospho-alpha-D-ribose 1-diphosphate -> IMP + Diphosphate  (cytosol)
   Genes: 536231.5.peg.1039

Miscellaneous
1. Carboxylic Acid Dissociation (H2CO3D), EC 4.2.1.1
   Carbon dioxide + Water <-> proton + Bicarbonate  (cytosol)

Squalene and cholesterol synthesis
1. Isopentenyl-Diphosphate D-Isomerase (IPDDI), EC 5.3.3.2
   Isopentenyl diphosphate <-> Dimethylallyl diphosphate  (cytosol)
   Genes: 536231.5.peg.3087

Naphthalene degradation
1. Spore photoproduct lyase (EC 4.1.99.-) (NP2MSUCCS)
   2-Methylnaphthalene + Fumarate -> Naphthyl-2-methyl-succinic acid  (cytosol)
   Genes: 536231.5.peg.3500

Benzoate degradation
1. 3-oxoadipate enol-lactone hydrolase (OXOAEL), EC 3.1.1.24
   5-Oxo-4,5-dihydrofuran-2-acetate + Water -> 3-Oxoadipate + proton  (cytosol)
   Genes: 536231.5.peg.2074

Oxidative phosphorylation
1. Inorganic Diphosphatase (PPA), EC 3.6.1.1
   Water + Diphosphate -> proton + 2 hydrogenphosphate  (cytosol)
   Genes: 536231.5.peg.2532

Biosynthesis of siderophore group nonribosomal peptides
1. Isochorismate pyruvate-lyase (salicylate-forming) (SALCS2), EC 4.1.99.-
   Isochorismate -> Pyruvate + Salicylic acid, o-Hydroxybenzoic acid  (cytosol)
   Genes: 536231.5.peg.3500

Selenoamino acid metabolism
1. Selenophosphate Synthase (SELNPS), EC 2.7.9.3
   ATP + Water + Selenide -> AMP + hydrogenphosphate + Selenophosphate  (cytosol)
   Genes: 536231.5.peg.1857

ROS detoxification
1. hydrogen peroxide reductase (thioredoxin) (THIORDXi), EC 1.11.1.7
   Hydrogen peroxide + Reduced thioredoxin -> 2 Water + Oxidized thioredoxin  (cytosol)
   Genes: 536231.5.peg.162 or 536231.5.peg.2250 or 536231.5.peg.3401

Zeatin biosynthesis
1. Thiazole tautomerase (TenI) (THZT)
   2-[(2R,5Z)-2-Carboxy-4-methylthiazol-5(2H)-ylidene]ethyl phosphate <-> 4-Methyl-5-[2-(phosphonooxy)ethyl]-1,3-thiazole-2-carboxylate  (cytosol)
   Genes: 536231.5.2304_3.peg